Path2Models BMID000000140719: Zeatin biosynthesis
Organism: Halothermothrix orenii (strain H 168 / OCM 544 / DSM 9562)
1 reaction and 1 gene.
The model assigns no subsystems; reactions are grouped by the KEGG pathway of their KEGG reaction, so a group may be only a fragment of its pathway. Arrows are two-way because the pipeline did not curate directions.

1. delta2-isopentenyl-diphosphate:tRNA isopentenyltransferase (MNXR59223_i), EC 2.5.1.75, 2.5.1.8
   Dimethylallyl diphosphate + polynucleotide <-> diphosphate(3-) + tRNA containing 6-isopentenyladenosine  (intracellular)
   Genes: Hore_11650